Methionine and cysteine metabolism in Escherichia coli KTE64
Subsystem of AGORA2 Escherichia coli KTE64, a genome-scale metabolic model of Escherichia coli KTE64, version 2.01. It holds 31 reactions and 45 genes.

reaction | equation | compartment | EC | gene rule | PMID
homoserine O-succinyltransferase | L-homoserine + Succinyl-CoA -> CoA + O-Succinyl-L-homoserine | cytosol | 2.3.1.46 | 1182671.3.4380.peg | -
O-succinylhomoserine lyase reversible | L-cysteine + O-Succinyl-L-homoserine <-> L-cystathionine + H+ + Succinate | cytosol | 4.2.99.9 | WP_001548907.1 or A1U1_RS04055 | -
cystathionine b-lyase | L-cystathionine + H2O -> L-homocysteine + Ammonium + Pyruvate | cytosol | 4.4.1.8 | 1182671.3.3272_18.peg | -
Adenosylhomocysteinase | S-Adenosyl-L-homocysteine + H2O <-> Adenosine + L-homocysteine | cytosol | 3.3.1.1 | WP_001007142.1 | -
Cystathionine Beta-Synthase | L-homocysteine + L-serine -> L-cystathionine + H2O | cytosol | 4.2.1.22 | 1182671.3.2589_5.peg or 1182671.3.2596_7.peg | -
homocysteine S-methyltransferase | S-Adenosyl-L-methionine + L-homocysteine -> S-Adenosyl-L-homocysteine + H+ + L-methionine | cytosol | 2.1.1.10 | 1182671.3.178.peg | -
Methyltransferase | 5 Methyltetrahydropteroyltri L glutamate + S-Adenosyl-L-homocysteine + H+ <-> S-Adenosyl-L-methionine + Tetrahydropteroyltri L glutamate | cytosol | 2.1.1.- | WP_000153967.1 or A1U1_RS04790 | -
S-adenosyl-L-methionine:(S)-coclaurine-N-methyltransferase | S-Adenosyl-L-methionine + (S)-Coclaurine <-> S-Adenosyl-L-homocysteine + H+ + (S)-N-Methylcoclaurine | cytosol | - | WP_001286597.1 or A1U1_RS17100 | -
S-adenosylhomocysteine nucleosidase reversible | S-Adenosyl-L-homocysteine + H2O <-> Adenine + S-Ribosyl-L-homocysteine | cytosol | 3.2.2.9 | A1U1_RS01160 and A1U1_RS01160 | -
S-ribosylhomocysteine cleavage enzyme | S-Ribosyl-L-homocysteine -> 4,5-dihydroxy-2,3-pentanedione + L-homocysteine | cytosol | 4.4.1.21 | WP_001130211.1 or A1U1_RS10580 | -
Homocysteine Methyltransferase | L-homocysteine + S-Methyl-L-methionine -> H+ + 2 L-methionine | cytosol | 2.1.1.10 | WP_001549021.1 or A1U1_RS23320 | -
Methionine Adenosyltransferase | ATP + H2O + L-methionine -> S-Adenosyl-L-methionine + phosphate + Diphosphate | cytosol | 2.5.1.6 | A1U1_RS09355 or A1U1_RS27740 | -
S-adenosyl-L-methionine:S-adenosyl-L-methionine 3-amino-3-carboxypropyltransferase | 3 S-Adenosyl-L-methionine <-> 3 5-Methylthioadenosine + 4 H+ + Nicotianamine | cytosol | - | A1U1_RS12160 | -
methionine g lyase | H2O + L-methionine -> 2-Oxobutanoate + Methanethiol + Ammonium | cytosol | 4.4.1.11 | A1U1_RS14985 | -
O-succinylhomoserine lyase (elimination), reversible | H2O + O-Succinyl-L-homoserine <-> 2-Oxobutanoate + H+ + Ammonium + Succinate | cytosol | 4.2.99.9 | A1U1_RS04055 or WP_001548907.1 | -
L-methionine methanethiol-lyase | L-methionine <-> 2-Aminobut-2-enoate + Methanethiol | cytosol | - | A1U1_RS14985 | -
L-methionine-S-oxide reductase, reversible | L-Methionine Sulfoxide + Reduced thioredoxin <-> H2O + L-methionine + Oxidized thioredoxin | cytosol | 1.8.4.13, 1.8.4.14 | A1U1_RS02605 | -
cysteine synthase (Thiosulfate) | O-Acetyl-L-serine + Reduced thioredoxin + thiosulfate(2-) <-> Acetate + L-cysteine + H+ + Sulfite + Oxidized thioredoxin | cytosol | 2.5.1.47 | A1U1_RS12160 | -
Cysteine Desulfhydrase | L-cysteine + H2O -> Hydrogen sulfide + Ammonium + Pyruvate | cytosol | 4.4.1.1 | A1U1_RS08965 or WP_001295517.1 | -
cysteine synthase | O-Acetyl-L-serine + Hydrogen sulfide -> Acetate + L-cysteine + H+ | cytosol | 2.5.1.47 | 1182671.3.2589_5.peg or 1182671.3.2596_7.peg | -
O-Acetyl-L-homoserine succinate-lyase (adding cysteine) | O-Acetyl-L-homoserine + L-cysteine -> Acetate + L-cystathionine + H+ | cytosol | 2.5.1.48 | 1182671.3.4312.peg or 1182671.3.5014.peg | -
3-sulfolactate bisulfite-lyase | 3-Sulfolactate <-> H+ + Pyruvate + Sulfite | cytosol | - | WP_001237794.1 or A1U1_RS16395 | -
3-Mercaptopyruvate:Cyanide Sulfurtransferase | 3-mercaptopyruvate + Sulfite -> Pyruvate + thiosulfate(2-) | cytosol | 2.8.1.2 | A1U1_RS21005 or WP_000951213.1 | -
Methionine Synthase | 5-Methyltetrahydrofolate + L-homocysteine -> H+ + L-methionine + 5,6,7,8-Tetrahydrofolate | cytosol | 2.1.1.13 | 1182671.3.4386.peg | -
5 methyltetrahydropteroyltriglutamate homocysteine S methyltransferase | 5 Methyltetrahydropteroyltri L glutamate + L-homocysteine -> L-methionine + Tetrahydropteroyltri L glutamate | cytosol | 2.1.1.14 | 1182671.3.4154_18.peg | -
3-Mercaptolactate:NAD+ Oxidoreductase | 3-Mercaptolactate + NAD+ <-> H+ + 3-mercaptopyruvate + NADH | cytosol | 1.1.1.27 | A1U1_RS00705 or A1U1_RS06020 | -
3-Mercaptopyruvate Sulfurtransferase | hydrogen cyanide + 3-mercaptopyruvate -> H+ + Pyruvate + thiocyanate | cytosol | 2.8.1.2 | A1U1_RS21005 or WP_000951213.1 | -
RE3009C | Phosphoadenosine phosphosulfate + Reduced thioredoxin -> 2 H+ + adenosine 3,5-bismonophosphate(4-) + Sulfite + Oxidized thioredoxin | cytosol | - | (unknown gene and A1U1_RS10190) or (WP_000526505.1 or WP_000213028.1) | -
Serine acetyltransferase (EC 2.3.1.30) | Acetyl-CoA + L-serine -> O-Acetyl-L-serine + CoA | cytosol | 2.3.1.30 | 1182671.3.214_4.peg or 1182671.3.37_4.peg or 1182671.3.3901_1.peg | -
2-keto-4-methylthiobutyrate transamination | 2-keto-4-methylthiobutyrate + L-glutamate -> 2-Oxoglutarate + L-methionine | cytosol | 2.6.1.5, 2.6.1.57 | A1U1_RS22110 | -
L-Serine Ammonia-Lyase Ec:4.3.1.17 | L-serine -> Ammonium + Pyruvate | cytosol | 4.3.1.17 | WP_000624301.1 or ((A1U1_RS08455 or A1U1_RS10015 or A1U1_RS15600) and (A1U1_RS08455 or A1U1_RS10015 or A1U1_RS15600)) | -

Genes: WP_000153967.1, A1U1_RS04790, WP_001007142.1, A1U1_RS01160, WP_001286597.1, A1U1_RS17100, A1U1_RS12160, A1U1_RS08965, WP_001295517.1, 1182671.3.2589_5.peg, 1182671.3.2596_7.peg, 1182671.3.3272_18.peg, 1182671.3.178.peg, WP_001549021.1, A1U1_RS23320, A1U1_RS21005, WP_000951213.1, 1182671.3.4380.peg, A1U1_RS00705, A1U1_RS06020, A1U1_RS09355, A1U1_RS27740, 1182671.3.4312.peg, 1182671.3.5014.peg, A1U1_RS14985, 1182671.3.4386.peg, A1U1_RS02605, 1182671.3.4154_18.peg, A1U1_RS10190, WP_000526505.1, WP_000213028.1, WP_001130211.1, A1U1_RS10580, 1182671.3.214_4.peg, 1182671.3.37_4.peg, 1182671.3.3901_1.peg, WP_001548907.1, A1U1_RS04055, WP_001237794.1, A1U1_RS16395, A1U1_RS22110, WP_000624301.1, A1U1_RS08455, A1U1_RS10015, A1U1_RS15600